One subsystem of 504_or_mb1_mdr_rdr_dp_mb2_lib_bz_fix (JorgeAEP/JorgeEspejel_MasterThesis), a genome-scale metabolic model of an organism or community that the file does not name: 3 reactions and 2 genes.
The model file names no subsystems; reactions are grouped by the subsystem or pathway that their identifiers have in BiGG, VMH, KEGG or MetaCyc, so a group may be only a fragment of its pathway.

reaction | equation | compartment | EC | gene rule | PMID
DACL | 4-aminobenzoate-glutamate + H2O <=> 4-Aminobenzoate + D-Glutamate | cytosol | - | - | -
Dihydropteroate synthase | 2 Amino 4 hydroxy 6 hydroxymethyl 7 8 dihydropteridine + 4-Aminobenzoate => Dihydropteroate + H2O | cytosol | - | BJFLDI_04772 | -
Dihydroneopterin aldolase | Dihydroneopterin => 2 Amino 4 hydroxy 6 hydroxymethyl 7 8 dihydropteridine + Glycolaldehyde | cytosol | - | BJFLDI_01879 | -

Subsystem: Folate biosynthesis